Methane metabolism in Francisella tularensis subsp. tularensis SCHU S4
Subsystem of 177416.18 (emmamglass/Bacterial_Pathogens_GENRE_Database), a genome-scale metabolic model of Francisella tularensis subsp. tularensis SCHU S4. It holds 6 reactions and 8 genes.
The model file names no subsystems; reactions are grouped by the subsystem or pathway that their identifiers have in BiGG, VMH, KEGG or MetaCyc, so a group may be only a fragment of its pathway.
Identifiers like cad:Curi_c05380 are KEGG genes, often of other species, which seem to stand in for this genome's matching genes.

reaction | equation | compartment | EC | gene rule | PMID
rxn01160_c: Methylamine:L-glutamate N-methyltransferase | Methanamine + L-Glutamate <=> N-Methyl-L-glutamate + NH3 | cytosol | 2.1.1.21 | cad:Curi_c05380 or gac:GACE_0276 | -
rxn38970_c: RXN-2962 | S-(Hydroxymethyl)glutathione + NAD <=> S-Formylglutathione + NADH + H+ | cytosol | 1.-.-.-, 1.1.1.284 | ftm:FTM_0472 or ftq:RO31_1018 | -
rxn31335_c: Fructose-Bisphosphate Aldolase, Putative | Glyceraldehyde3-phosphate + Glycerone-phosphate <=> D-fructose-1,6-bisphosphate | cytosol | 4.1.2.13 | ftu:FTT_1365c | -
rxn31218_c: Fructose-1,6-Bisphosphatase, Putative / D-Fructose-1,6-Bisphosphate 1-Phosphohydrolase, Putative / Fbpase, Putative | D-fructose-1,6-bisphosphate + H2O <=> Phosphate + D-fructose-6-phosphate | cytosol | 3.1.3.11 | ftu:FTT_1631c | -
rxn33750_c: Formate dehydrogenase (NADP+) | NADP + Formate => NADPH + CO2 | cytosol | 1.17.1.10, 1.2.1.43 | gme:Gmet_3022 | -
rxn15964_c: 5,10-methylenetetrahydromethanopterin:glycine hydroxymethyltransferase | H4MPT + L-Serine <=> 5,10-Methylenetetrahydromethanopterin + H2O + Glycine | cytosol | 2.1.2.-, 2.1.2.1 | ftu:FTT_1241 | -

Genes: ftu:FTT_1631c, cad:Curi_c05380, gac:GACE_0276, ftm:FTM_0472, ftq:RO31_1018, ftu:FTT_1365c, gme:Gmet_3022, ftu:FTT_1241